Shewanella_baltica_S32_bc27__testmultiplegenomes_RAST_fbamodel_SEED_model (TheMEMOLab/SalmonMicrobialGenomeAtlas_SMGA), a genome-scale metabolic model of Shewanella baltica: subsystems with one or two reactions
The model file names no subsystems; reactions are grouped by the subsystem or pathway that their identifiers have in BiGG, VMH, KEGG or MetaCyc, so a group may be only a fragment of its pathway.

glycerol-3-phosphate to cytochrome bo oxidase electron transfer
- Glycerol-3-phosphate + Ubiquinone-8 => Glycerone-phosphate + Ubiquinol-8 in the cytosol_0. sn glycerol 3 phosphate ubiquinone 8 oxidoreductase (EC 1.1.5.3, 1.1.99.5), encoded by Shewanella_baltica_S32_bc27__testmultiplegenomes.RAST.CDS.3600.
- Glycerol-3-phosphate + 2-Demethylmenaquinone 8 => Glycerone-phosphate + 2-Demethylmenaquinol 8 in the cytosol_0. anaerobic glycerol 3 phosphate dehydrogenase (EC 1.1.5.3, 1.1.99.5), encoded by Shewanella_baltica_S32_bc27__testmultiplegenomes.RAST.CDS.3600.

(aminomethyl)phosphonate degradation
- H2O + PPi => 2 Phosphate + H+ in the cytosol_0. diphosphate phosphohydrolase (EC 3.6.1.1), encoded by Shewanella_baltica_S32_bc27__testmultiplegenomes.RAST.CDS.3997.

Taurine and hypotaurine metabolism
- ATP + Acetate <=> ADP + Acetylphosphate in the cytosol_0. ATP:acetate phosphotransferase (EC 2.7.2.1, 2.7.2.15), encoded by Shewanella_baltica_S32_bc27__testmultiplegenomes.RAST.CDS.2793.
- Phosphate + Acetyl-CoA <=> CoA + Acetylphosphate in the cytosol_0. acetyl CoA phosphate acetyltransferase (EC 2.3.1.8), encoded by Shewanella_baltica_S32_bc27__testmultiplegenomes.RAST.CDS.2794.

Carbon fixation pathways in prokaryotes
- NADPH + Acrylyl-CoA <=> NADP + Propionyl-CoA in the cytosol_0. propanoyl CoA NADP plus 2 oxidoreductase (EC 1.3.1.-, 1.3.1.84), encoded by Shewanella_baltica_S32_bc27__testmultiplegenomes.RAST.CDS.267.
- FAD + Succinate + H+ => Fumarate + FADH2 in the cytosol_0. Succinate:(acceptor) oxidoreductase (EC 1.3.99.1), encoded by Shewanella_baltica_S32_bc27__testmultiplegenomes.RAST.CDS.2621 or Shewanella_baltica_S32_bc27__testmultiplegenomes.RAST.CDS.2622.

superoxide radicals degradation
- O2 + H2O2 => 2 H+ + 2 O2- in the cytosol_0. Superoxide:superoxide oxidoreductase (EC 1.15.1.1), encoded by Shewanella_baltica_S32_bc27__testmultiplegenomes.RAST.CDS.1806.

Butanoate metabolism
- NADH + H+ + Butanal => NAD + n-Butanol in the cytosol_0. rxn02527 (EC 1.1.1.-), encoded by Shewanella_baltica_S32_bc27__testmultiplegenomes.RAST.CDS.279.
- ATP + CoA + Acetoacetate => PPi + AMP + H+ + Acetoacetyl-CoA in the cytosol_0. Acetoacetate:CoA ligase (AMP-forming) (EC 6.2.1.16), encoded by (Shewanella_baltica_S32_bc27__testmultiplegenomes.RAST.CDS.2718 or Shewanella_baltica_S32_bc27__testmultiplegenomes.RAST.CDS.82 or Shewanella_baltica_S32_bc27__testmultiplegenomes.RAST.CDS.1897 or Shewanella_baltica_S32_bc27__testmultiplegenomes.RAST.CDS.1019 or Shewanella_baltica_S32_bc27__testmultiplegenomes.RAST.CDS.372) and Shewanella_baltica_S32_bc27__testmultiplegenomes.RAST.CDS.3007.

Fructose and mannose metabolism
- D-fructose-1-phosphate <=> Glycerone-phosphate + D-Glyceraldehyde in the cytosol_0. D-Fructose 1-phosphate D-glyceraldehyde-3-phosphate-lyase (EC 4.1.2.13), encoded by Shewanella_baltica_S32_bc27__testmultiplegenomes.RAST.CDS.3641.

ATP biosynthesis
- ADP [cytosol_0] + Phosphate [cytosol_0] + 4 H+ [extracellular_0] <=> H2O [cytosol_0] + ATP [cytosol_0] + 3 H+ [cytosol_0]. F1 ATPase (EC 3.6.3.14, 7.1.2.2), encoded by Shewanella_baltica_S32_bc27__testmultiplegenomes.RAST.CDS.4475 or Shewanella_baltica_S32_bc27__testmultiplegenomes.RAST.CDS.4476 or (Shewanella_baltica_S32_bc27__testmultiplegenomes.RAST.CDS.4473 and Shewanella_baltica_S32_bc27__testmultiplegenomes.RAST.CDS.4470 and Shewanella_baltica_S32_bc27__testmultiplegenomes.RAST.CDS.4478 and Shewanella_baltica_S32_bc27__testmultiplegenomes.RAST.CDS.4472 and Shewanella_baltica_S32_bc27__testmultiplegenomes.RAST.CDS.4474 and Shewanella_baltica_S32_bc27__testmultiplegenomes.RAST.CDS.4471) or Shewanella_baltica_S32_bc27__testmultiplegenomes.RAST.CDS.4477.

superpathway of methylglyoxal degradation
- D-Lactate + Ubiquinone-8 => Pyruvate + Ubiquinol-8 in the cytosol_0. D-lactate dehydrogenase (EC 1.1.-.-, 1.1.2.4, 1.1.5.-), encoded by Shewanella_baltica_S32_bc27__testmultiplegenomes.RAST.CDS.3609.

aerobic respiration I (cytochrome c)
- NADH + H+ + Ubiquinone-8 => NAD + Ubiquinol-8 in the cytosol_0. dihydronicotinamide adenine dinucleotide coenzyme Q reductase (EC 1.6.5.2, 1.6.5.3, 1.6.5.9), encoded by Shewanella_baltica_S32_bc27__testmultiplegenomes.RAST.CDS.1136 or Shewanella_baltica_S32_bc27__testmultiplegenomes.RAST.CDS.1688.
- Succinate + Ubiquinone-8 => Fumarate + Ubiquinol-8 in the cytosol_0. fumarate reductase complex ie FRD involved in anaerobic respiration repressed in aerobic respiration (EC 1.3.5.1, 1.3.99.1), encoded by (Shewanella_baltica_S32_bc27__testmultiplegenomes.RAST.CDS.4050 or Shewanella_baltica_S32_bc27__testmultiplegenomes.RAST.CDS.3848) or (Shewanella_baltica_S32_bc27__testmultiplegenomes.RAST.CDS.2622 and Shewanella_baltica_S32_bc27__testmultiplegenomes.RAST.CDS.2621) or Shewanella_baltica_S32_bc27__testmultiplegenomes.RAST.CDS.2619 or Shewanella_baltica_S32_bc27__testmultiplegenomes.RAST.CDS.2620 or (Shewanella_baltica_S32_bc27__testmultiplegenomes.RAST.CDS.3849 or Shewanella_baltica_S32_bc27__testmultiplegenomes.RAST.CDS.4049).

pyruvate to cytochrome bo oxidase electron transfer
- H2O + Pyruvate + Ubiquinone-8 => CO2 + Acetate + Ubiquinol-8 in the cytosol_0. pyruvic cytochrome b1 dehydrogenase (EC 1.2.2.2, 1.2.5.1), encoded by Shewanella_baltica_S32_bc27__testmultiplegenomes.RAST.CDS.2051 or Shewanella_baltica_S32_bc27__testmultiplegenomes.RAST.CDS.2052.

pentose phosphate pathway (oxidative branch) I
- NADP + D-glucose-6-phosphate => NADPH + H+ + 6-phospho-D-glucono-1-5-lactone in the cytosol_0. D glucose 6 phosphate NADP plus 1 oxidoreductase (EC 1.1.1.363, 1.1.1.49), encoded by Shewanella_baltica_S32_bc27__testmultiplegenomes.RAST.CDS.2109.

methanogenesis from H2 and CO2
- H2O + Formyl-methanofurans + 2 Oxidizedferredoxin <=> CO2 + H+ + Methanofurans + 2 Reducedferredoxin in the cytosol_0. rxn46184_c0 (EC 1.2.7.12), encoded by Shewanella_baltica_S32_bc27__testmultiplegenomes.RAST.CDS.1564.

Biosynthesis of siderophore group nonribosomal peptides
- H2O + Isochorismate => Pyruvate + 2,3-Dihydroxy-2,3-dihydrobenzoate in the cytosol_0. Isochorismate pyruvate-hydrolase (EC 3.3.2.1), encoded by Shewanella_baltica_S32_bc27__testmultiplegenomes.RAST.CDS.516 or Shewanella_baltica_S32_bc27__testmultiplegenomes.RAST.CDS.652.

S-adenosyl-L-methionine cycle I
- S-Ribosylhomocysteine => Homocysteine + 4-5-dihydroxy-2-3-pentanedione in the cytosol_0. S ribosylhomocysteine lyase (EC 4.4.1.21), encoded by Shewanella_baltica_S32_bc27__testmultiplegenomes.RAST.CDS.3541.

superpathway of (Kdo)2-lipid A biosynthesis
- D-Arabinose5-phosphate <=> D-Ribulose5-phosphate in the cytosol_0. D arabinose 5 phosphate aldose ketose isomerase (EC 5.3.1.13), encoded by Shewanella_baltica_S32_bc27__testmultiplegenomes.RAST.CDS.3764.

Ascorbate and aldarate metabolism
- H2O + L-Arabinono-1,4-lactone => H+ + L-Arabinonate in the cytosol_0. L-Arabinono-1,4-lactone lactonohydrolase (EC 3.1.1.15), encoded by Shewanella_baltica_S32_bc27__testmultiplegenomes.RAST.CDS.2226.
- L-Arabinonate => H2O + 2-Dehydro-3-deoxy-L-pentonate in the cytosol_0. L-Arabinonate hydro-lyase (EC 4.2.1.25), encoded by Shewanella_baltica_S32_bc27__testmultiplegenomes.RAST.CDS.2243.

Inositol phosphate metabolism
- H2O + Inositol 1-phosphate => Phosphate + L-Inositol in the cytosol_0. 1D myo Inositol 1 phosphate phosphohydrolase (EC 3.1.3.25), encoded by Shewanella_baltica_S32_bc27__testmultiplegenomes.RAST.CDS.2494.
- H2O + Inositol 4-phosphate => Phosphate + L-Inositol in the cytosol_0. 1D myo Inositol 4 phosphate phosphohydrolase (EC 3.1.3.25), encoded by Shewanella_baltica_S32_bc27__testmultiplegenomes.RAST.CDS.2494.

sporopollenin precursors biosynthesis
- H2O + Lauroyl-CoA => CoA + H+ + ddca in the cytosol_0. lauroyl CoA hydrolase (EC 3.1.2.2), encoded by Shewanella_baltica_S32_bc27__testmultiplegenomes.RAST.CDS.2999.

Tyrosine metabolism
- O2 + Homogentisate => H+ + 4-Maleylacetoacetate in the cytosol_0. Homogentisate:oxygen 1,2-oxidoreductase (decyclizing) (EC 1.13.11.5), encoded by Shewanella_baltica_S32_bc27__testmultiplegenomes.RAST.CDS.2726.
- H+ + Fumarate + Acetoacetate <=> H2O + Fumarylacetoacetate in the cytosol_0. 4 fumarylacetoacetate fumarylhydrolase (EC 3.7.1.2), encoded by Shewanella_baltica_S32_bc27__testmultiplegenomes.RAST.CDS.1509.

Cyanoamino acid metabolism
- L-Glutamate + L-3-Cyanoalanine <=> H2O + gamma-Glutamyl-beta-cyanoalanine in the cytosol_0. (5-Glutamyl)-peptide:amino-acid 5-glutamyltransferase (EC 2.3.2.2), encoded by Shewanella_baltica_S32_bc27__testmultiplegenomes.RAST.CDS.2731 or Shewanella_baltica_S32_bc27__testmultiplegenomes.RAST.CDS.672.

L-lysine biosynthesis I
- Pyruvate + L-Aspartate4-semialdehyde => 2 H2O + H+ + Dihydrodipicolinate in the cytosol_0. L Aspartate 4 semialdehyde hydro lyase adding pyruvate and cyclizing (EC 4.2.1.52), encoded by Shewanella_baltica_S32_bc27__testmultiplegenomes.RAST.CDS.2658.

superpathway of phospholipid biosynthesis I (bacteria)
- Glycerol-3-phosphate + strcoa => CoA + 1-octadecanoyl-sn-glycerol 3-phosphate in the cytosol_0. acyl CoA sn glycerol 3 phosphate 1 O acyltransferase (EC 2.3.1.15), encoded by Shewanella_baltica_S32_bc27__testmultiplegenomes.RAST.CDS.4295.

2-deoxy-D-glucose 6-phosphate degradation
- H2O + 2-Deoxy-D-glucose 6-phosphate => Phosphate + H+ + 2-Deoxy-D-glucose in the cytosol_0. 2-Deoxy-D-glucose 6-phosphate phosphohydrolase (EC 3.1.3.68), encoded by Shewanella_baltica_S32_bc27__testmultiplegenomes.RAST.CDS.4018.

rubber biosynthesis
- Isopentenyldiphosphate + Farnesyldiphosphate => PPi + H+ + trans,trans,cis-Geranylgeranyl diphosphate in the cytosol_0. Farnesyl diphosphate Isopentenyl diphosphate farnesyl cistransferase (EC 2.5.1.-), encoded by Shewanella_baltica_S32_bc27__testmultiplegenomes.RAST.CDS.1475.

Lipid A-core biosynthesis (E. coli K-12)
- ADP-L-glycero-D-manno-heptose + heptosyl-kdo2-lipidA <=> ADP + heptosyl-heptosyl-kdo2-lipidA in the cytosol_0. heptosyltransferase II (LPS core synthesis) (EC 2.-.-.-), encoded by Shewanella_baltica_S32_bc27__testmultiplegenomes.RAST.CDS.4441.

glycerol degradation V
- Phosphoenolpyruvate + Glycerone => Pyruvate + Glycerone-phosphate in the cytosol_0. Phosphoenolpyruvate:glycerone phosphotransferase (EC 2.7.1.121), encoded by Shewanella_baltica_S32_bc27__testmultiplegenomes.RAST.CDS.2448.

formaldehyde oxidation II (glutathione-dependent)
- NADP + S-(Hydroxymethyl)glutathione <=> NADPH + H+ + S-Formylglutathione in the cytosol_0. S-(hydroxymethyl)glutathione:NADP+ oxidoreductase (EC 1.1.1.284), encoded by Shewanella_baltica_S32_bc27__testmultiplegenomes.RAST.CDS.2513.

heterolactic fermentation
- NAD + 6-Phospho-D-gluconate => NADH + CO2 + D-Ribulose5-phosphate in the cytosol_0. rxn11040 (EC 1.1.1.343, 1.1.1.44), encoded by Shewanella_baltica_S32_bc27__testmultiplegenomes.RAST.CDS.3005.

Geraniol degradation
- 3-Hydroxy-3-(4-methylpent-3-en-1-yl)glutaryl-CoA <=> Acetate + 7-Methyl-3-oxo-6-octenoyl-CoA in the cytosol_0. 3 hydroxy 3 4 methylpent 3 en 1 ylglutaryl CoA acetate lyase 7 methyl 3 oxooct 6 enoyl CoA forming (EC 4.1.3.26, 4.1.3.4), encoded by Shewanella_baltica_S32_bc27__testmultiplegenomes.RAST.CDS.3013.

adenosylcobalamin biosynthesis II (aerobic)
- S-Adenosyl-L-methionine + UroporphyrinogenIII <=> S-Adenosyl-homocysteine + H+ + Precorrin 1 in the cytosol_0. S-adenosyl-L-methionine:uroporphyrinogen-III C-methyltransferase (EC 2.1.1.107), encoded by Shewanella_baltica_S32_bc27__testmultiplegenomes.RAST.CDS.916.
- S-Adenosyl-L-methionine + Precorrin 1 <=> S-Adenosyl-homocysteine + Precorrin 2 in the cytosol_0. S-adenosyl-L-methionine:precorrin-1 C-methyltransferase (EC 2.1.1.107), encoded by Shewanella_baltica_S32_bc27__testmultiplegenomes.RAST.CDS.916.

D-Alanine metabolism
- D-Alanine => L-Alanine in the cytosol_0. alanine racemase (EC 5.1.1.1), encoded by Shewanella_baltica_S32_bc27__testmultiplegenomes.RAST.CDS.3736.
- ATP + 2 D-Alanine => ADP + Phosphate + H+ + Ala-Ala in the cytosol_0. D-AlanineD-Alanine ligase (ADP-forming) (EC 6.3.2.4), encoded by Shewanella_baltica_S32_bc27__testmultiplegenomes.RAST.CDS.2064.

Synthesis and degradation of ketone bodies
- HMG-CoA <=> Acetyl-CoA + Acetoacetate in the cytosol_0. S 3 hydroxy 3 methylglutaryl CoA acetoacetate lyase acetyl CoA forming (EC 4.1.3.4), encoded by Shewanella_baltica_S32_bc27__testmultiplegenomes.RAST.CDS.3013.
- Succinyl-CoA + Acetoacetate <=> Succinate + Acetoacetyl-CoA in the cytosol_0. succinyl CoA acetoacetate CoA transferase (EC 2.8.3.5), encoded by Shewanella_baltica_S32_bc27__testmultiplegenomes.RAST.CDS.3015 or Shewanella_baltica_S32_bc27__testmultiplegenomes.RAST.CDS.3014.

Biosynthesis of unsaturated fatty acids
- H2O + strcoa => CoA + H+ + ocdca in the cytosol_0. Stearoyl CoA hydrolase (EC 3.1.2.2), encoded by Shewanella_baltica_S32_bc27__testmultiplegenomes.RAST.CDS.2999.

Tryptophan metabolism
- 2-Amino-3-carboxymuconate semialdehyde => H2O + Quinolinate in the cytosol_0. rxn02989, encoded by unknown gene.

ophiobolin F biosynthesis
- Isopentenyldiphosphate + Geranylgeranyl diphosphate => PPi + H+ + pendp in the cytosol_0. geranylgeranyl diphosphate isopentenyl diphosphate transtransferase (EC 2.5.1.81), encoded by Shewanella_baltica_S32_bc27__testmultiplegenomes.RAST.CDS.1029.

Selenocompound metabolism
- H2O + ATP + Selenide => Phosphate + AMP + 2 H+ + Selenophosphate in the cytosol_0. ATP:selenide, water phosphotransferase (EC 2.7.9.3), encoded by Shewanella_baltica_S32_bc27__testmultiplegenomes.RAST.CDS.188.

long-chain fatty acid activation
- ATP + CoA + ocdca => PPi + AMP + H+ + strcoa in the cytosol_0. acyl coenzyme A ligase (EC 6.2.1.3), encoded by Shewanella_baltica_S32_bc27__testmultiplegenomes.RAST.CDS.1019 or Shewanella_baltica_S32_bc27__testmultiplegenomes.RAST.CDS.372 or Shewanella_baltica_S32_bc27__testmultiplegenomes.RAST.CDS.1897 or Shewanella_baltica_S32_bc27__testmultiplegenomes.RAST.CDS.82 or Shewanella_baltica_S32_bc27__testmultiplegenomes.RAST.CDS.2718.
- ATP + CoA + Myristic acid => PPi + AMP + H+ + Myristoyl-CoA in the cytosol_0. acyl coenzyme A ligase (EC 6.2.1.3), encoded by Shewanella_baltica_S32_bc27__testmultiplegenomes.RAST.CDS.1897 or Shewanella_baltica_S32_bc27__testmultiplegenomes.RAST.CDS.82 or Shewanella_baltica_S32_bc27__testmultiplegenomes.RAST.CDS.2718 or Shewanella_baltica_S32_bc27__testmultiplegenomes.RAST.CDS.372 or Shewanella_baltica_S32_bc27__testmultiplegenomes.RAST.CDS.1019.

L-valine degradation I
- FADH2 + Methacrylyl-CoA => FAD + H+ + Isobutyryl-CoA in the cytosol_0. isobutyryl CoA dehydrogenase (EC 1.3.8.-), encoded by Shewanella_baltica_S32_bc27__testmultiplegenomes.RAST.CDS.1521.

Aminobenzoate degradation
- H2O + 4-Nitrophenyl phosphate => Phosphate + PNP in the cytosol_0. 4-Nitrophenyl phosphate phosphohydrolase (EC 3.1.3.1, 3.1.3.2, 3.1.3.41), encoded by Shewanella_baltica_S32_bc27__testmultiplegenomes.RAST.CDS.2476 or Shewanella_baltica_S32_bc27__testmultiplegenomes.RAST.CDS.3794 or Shewanella_baltica_S32_bc27__testmultiplegenomes.RAST.CDS.3793 or Shewanella_baltica_S32_bc27__testmultiplegenomes.RAST.CDS.793.

superpathway of histidine, purine, and pyrimidine biosynthesis
- S-Dihydroorotate + Ubiquinone-8 => Orotate + Ubiquinol-8 in the cytosol_0. S dihydroorotate quinone oxidoreductase (EC 1.3.3.1, 1.3.5.2), encoded by Shewanella_baltica_S32_bc27__testmultiplegenomes.RAST.CDS.2537.

9-decynoate biosynthesis
- ATP + Decanoate + ACP => PPi + AMP + H+ + Decanoyl-ACP in the cytosol_0. acyl-[acyl-carrier-protein] synthetase  (n-C10:0) (EC 6.2.1.20), encoded by Shewanella_baltica_S32_bc27__testmultiplegenomes.RAST.CDS.185 or (Shewanella_baltica_S32_bc27__testmultiplegenomes.RAST.CDS.1737 or Shewanella_baltica_S32_bc27__testmultiplegenomes.RAST.CDS.362 or Shewanella_baltica_S32_bc27__testmultiplegenomes.RAST.CDS.363).

superpathway of purine nucleotides de novo biosynthesis II
- ATP + Formate + GAR => ADP + Phosphate + H+ + N-Formyl-GAR in the cytosol_0. glycinamide ribonucleotide transformylase (EC 2.1.2.-), encoded by Shewanella_baltica_S32_bc27__testmultiplegenomes.RAST.CDS.1056.

thiamine diphosphate biosynthesis I (E. coli)
- 2 H+ + 4-Amino-2-methyl-5-diphosphomethylpyrimidine + (2R,5Z)-4-methyl-5-[2-(phosphonatooxy)ethylidene]-2,5-dihydro-1,3-thiazole-2-carboxylate => CO2 + PPi + Thiamine phosphate in the cytosol_0. thiamin phosphate synthase (EC 2.5.1.3), encoded by Shewanella_baltica_S32_bc27__testmultiplegenomes.RAST.CDS.2421.

thiazole biosynthesis II (aerobic bacteria)
- PPi + Adenylated-ThiS-Proteins => ATP + C-terminal Gly-Gly residue in the cytosol_0. ATP:[ThiS] adenylyltransferase (EC 2.7.7.73, 2.7.7.M15), encoded by Shewanella_baltica_S32_bc27__testmultiplegenomes.RAST.CDS.2420 or Shewanella_baltica_S32_bc27__testmultiplegenomes.RAST.CDS.2419.
- 2 H2O + H+ + (2R,5Z)-4-methyl-5-[2-(phosphonatooxy)ethylidene]-2,5-dihydro-1,3-thiazole-2-carboxylate + C-terminal Gly-Gly residue => 1-deoxy-D-xylulose5-phosphate + Iminoglycine + C-terminal Gly-NH-CH(2)-C(O)SH residue in the cytosol_0. thiazole synthase (EC 2.8.1.10), encoded by Shewanella_baltica_S32_bc27__testmultiplegenomes.RAST.CDS.2417.

bis(guanylyl molybdenum cofactor) biosynthesis
- H+ + Molybdopterin + Mo-molybdopterin <=> H2O + bis(molybdenum cofactor) in the cytosol_0. rxn41683_c0, encoded by Shewanella_baltica_S32_bc27__testmultiplegenomes.RAST.CDS.4424.
- 2 GTP + bis(molybdenum cofactor) <=> 2 PPi + bis(guanylyl molybdopterin) cofactor in the cytosol_0. rxn44539_c0 (EC 2.7.7.77), encoded by Shewanella_baltica_S32_bc27__testmultiplegenomes.RAST.CDS.4424.

L-lysine degradation VII
- H2O2 + 2-Oxo-6-aminocaproate => H2O + CO2 + 5-Aminopentanoate in the cytosol_0. RXN-8243, encoded by unknown gene.

cytidylyl molybdenum cofactor biosynthesis
- CTP + Mo-molybdopterin <=> PPi + MCD in the cytosol_0. molybdenum cofactor cytidylyltransferase (EC 2.7.7.76), encoded by Shewanella_baltica_S32_bc27__testmultiplegenomes.RAST.CDS.2848.

prenylated FMNH2 biosynthesis
- FMNH2 + DMAP <=> Phosphate + 3,3,4,5-tetramethyl-7-[(2S,3S,4R)-2,3,4-trihydroxy-5-(phosphonatooxy)pentyl]-2,3-dihydro-1H,7H-naphtho[1,8-fg]pteridine-9,11(8H,10H)-dione in the cytosol_0. rxn46694_c0 (EC 2.5.1.129), encoded by Shewanella_baltica_S32_bc27__testmultiplegenomes.RAST.CDS.3701.

biotin biosynthesis II
- L-Lysine + 8-Amino-7-oxononanoate <=> 7-8-Diaminononanoate + Allysine in the cytosol_0. L-lysine:8-amino-7-oxononanoate aminotransferase (EC 2.6.1.105), encoded by Shewanella_baltica_S32_bc27__testmultiplegenomes.RAST.CDS.1780.

thiazole biosynthesis I (facultative anaerobic bacteria)
- NADPH + S-Adenosyl-L-methionine + L-Tyrosine <=> NADP + L-Methionine + p-Cresol + 5'-Deoxyadenosine + Iminoglycine in the cytosol_0. rxn42709_c0 (EC 4.1.99.19), encoded by Shewanella_baltica_S32_bc27__testmultiplegenomes.RAST.CDS.2416.

guanylyl molybdenum cofactor biosynthesis
- GTP + Mo-molybdopterin <=> PPi + MGD in the cytosol_0. MobA (EC 2.7.7.77), encoded by Shewanella_baltica_S32_bc27__testmultiplegenomes.RAST.CDS.4424.

pyruvate fermentation to acetate and lactate I
- NAD + CoA + Pyruvate => NADH + CO2 + Acetyl-CoA in the cytosol_0. pyruvate:NAD+ 2-oxidoreductase (CoA-acetylating) (EC 1.2.1.-, 1.2.1.M10, 1.2.4.1), encoded by Shewanella_baltica_S32_bc27__testmultiplegenomes.RAST.CDS.4023 or Shewanella_baltica_S32_bc27__testmultiplegenomes.RAST.CDS.4025 or Shewanella_baltica_S32_bc27__testmultiplegenomes.RAST.CDS.4023 or Shewanella_baltica_S32_bc27__testmultiplegenomes.RAST.CDS.4024.

bis(tungstenpterin) cofactor biosynthesis
- H2O [cytosol_0] + ATP [cytosol_0] + tungstate [extracellular_0] => ADP [cytosol_0] + Phosphate [cytosol_0] + H+ [cytosol_0] + tungstate [cytosol_0]. tungstate transport via ABC system (periplasm) (EC 7.3.2.g), encoded by Shewanella_baltica_S32_bc27__testmultiplegenomes.RAST.CDS.4423 or Shewanella_baltica_S32_bc27__testmultiplegenomes.RAST.CDS.4422 or Shewanella_baltica_S32_bc27__testmultiplegenomes.RAST.CDS.4421.

methylerythritol phosphate pathway I
- H2O + 1-Hydroxy-2-methyl-2-butenyl 4-diphosphate + Oxidized-flavodoxins <=> 2 H+ + 2-C-methyl-D-erythritol2-4-cyclodiphosphate + Reduced-flavodoxins in the cytosol_0. rxn43581_c0 (EC 1.17.7.3), encoded by Shewanella_baltica_S32_bc27__testmultiplegenomes.RAST.CDS.1392.

lipoate biosynthesis and incorporation III (Bacillus)
- Octanoyl-ACP + Gcv-H <=> H+ + ACP + N(6)-octanoyl-L-lysine residue in the cytosol_0. octanoyl:GcvH transferase (EC 2.3.1.181), encoded by Shewanella_baltica_S32_bc27__testmultiplegenomes.RAST.CDS.3471.

pyoverdine I biosynthesis
- NADPH + O2 + Ornithine <=> H2O + NADP + (2S)-2-azaniumyl-5-(hydroxyamino)pentanoate in the cytosol_0. rxn42682_c0 (EC 1.14.13.195), encoded by Shewanella_baltica_S32_bc27__testmultiplegenomes.RAST.CDS.2833.

glycogen degradation I
- Phosphate + Maltotetraose => Glucose-1-phosphate + Amylotriose in the cytosol_0. maltodextrin phosphorylase (EC 2.4.1.1), encoded by Shewanella_baltica_S32_bc27__testmultiplegenomes.RAST.CDS.3242.

iron reduction and absorption
- 2 Fe2+ + NAD + H+ => 2 fe3 + NADH in the cytosol_0. Fe2 plus NAD plus oxidoreductase (EC 1.16.1.7), encoded by unknown gene.